Phospholipid Biosynthesis CL(14:0/16:0/18:1(9Z)/14:0) (SMP0592806)

Organism: Escherichia coli (strain ATCC 8739 / DSM 1576 / Crooks)
Category: Metabolite Pathway / Metabolic

Summary
Phospholipids are membrane components in E. coli. The major phospholipids of E. coli are phosphatidylethanolamine, phosphatidylglycerol, and cardiolipin. All phospholipids contain sn-glycerol-3-phosphate esterified with fatty acids at the sn-1 and sn-2 positions. The reaction starts from a glycerone phosphate (dihydroxyacetone phosphate) produced in glycolysis. The glycerone phosphate is transformed into an sn-glycerol 3-phosphate (glycerol 3 phosphate) by NADPH-driven glycerol-3-phosphate dehydrogenase. sn-Glycerol 3-phosphate is transformed to a 1-acyl-sn-glycerol 3-phosphate (lysophosphatidic acid). This can be achieved by an sn-glycerol-3-phosphate acyltransferase that interacts either with a long-chain acyl-CoA or with an acyl-[acp]. The 1-acyl-sn-glycerol 3-phosphate is transformed into a 1,2-diacyl-sn-glycerol 3-phosphate (phosphatidic acid) through a 1-acylglycerol-3-phosphate O-acyltransferase. This compound is then converted into a CPD-diacylglycerol through a CTP phosphatidate cytididyltransferase. CPD-diacylglycerol can be transformed either into an L-1-phosphatidylserine or an L-1-phosphatidylglycerol-phosphate through a phosphatidylserine synthase or a phosphatidylglycerophosphate synthase, respectively. The L-1-phosphatidylserine transforms into L-1-phosphatidylethanolamine through a phosphatidylserine decarboxylase. On the other hand, L-1-phosphatidylglycerol-phosphate gets transformed into an L-1-phosphatidyl-glycerol through a phosphatidylglycerophosphatase. These 2 products combine to produce a cardiolipin and an ethanolamine. The L-1 phosphatidyl-glycerol can also interact with cardiolipin synthase resulting in a glycerol and a cardiolipin.

References
PMID 8041620, PMID 9278503, PMID 16738553, PMID 10074094, PMID 6251087, PMID 6997313, PMID 1557036, PMID 2995358, PMID 2002065, PMID 9205837, PMID 3042771, PMID 7610040, PMID 3003065, PMID 8195097, PMID 9097040, PMID 2846511, PMID 8940025